A KEGG organism pathway
Organism: Chryseobacterium sp. (Prokaryotes > Bacteria > Bacteroidota > Chryseobacterium)
Derived from the reference map by orthology, which does not show that the pathway is active here.
Only part of this genome's gene assignments is listed here.

Genes:
  hutH (F7R58_02670): histidine ammonia-lyase [K01745; EC 4.3.1.3]
  F7R58_11620: aromatic amino acid lyase [K01745; EC 4.3.1.3]

The pathway described above: Cornified envelope formation - Chryseobacterium sp.
KEGG pathway chra04382
Class: Organismal Systems > Development and regeneration
